Transport, extracellular in Clostridium botulinum E1 str. 'BoNT E Beluga' (part 1 of 2)
Subsystem of AGORA 1.03 Clostridium botulinum E1 str. 'BoNT E Beluga', a genome-scale metabolic model of Clostridium botulinum E1 str. 'BoNT E Beluga'. It holds 168 reactions and 130 genes.

1. 1,2 diacylglycerol transport (extracellular to cytoplasm, n-C18:0) (12DGR180ti)
   1,2-Diacyl-sn-glycerol (dioctadecanoyl, n-C18:0) [extracellular space] → 1,2-Diacyl-sn-glycerol (dioctadecanoyl, n-C18:0) [cytosol]

2. 1,3-propanediol transporter via diffusion (13PPDt)
   Propane-1,3-diol [extracellular space] ⇌ Propane-1,3-diol [cytosol]

3. 2-Demethylmenaquinone 8 uptake via ABC transporter (2DMMQ8abc)
   2-Demethylmenaquinone 8 [extracellular space] + ATP [cytosol] + H2O [cytosol] → 2-Demethylmenaquinone 8 [cytosol] + ADP [cytosol] + H+ [cytosol] + phosphate [cytosol]

4. Acetoacetate Transport via Proton Symport (ACACt2)
   acetoacetate [extracellular space] + H+ [extracellular space] ⇌ acetoacetate [cytosol] + H+ [cytosol]
   Genes: g.2143.peg.1877

5. Acetaldehyde Reversible Transport (ACALDt)
   acetaldehyde [extracellular space] ⇌ acetaldehyde [cytosol]

6. N-Acetyl-D-glucosamine transport via PEP:Pyr PTS (ACGApts)
   N-acetyl-D-glucosamine [extracellular space] + Phosphoenolpyruvate [cytosol] → N-acetyl-D-glucosamine 6-phosphate(2-) [cytosol] + pyruvate [cytosol]
   Genes: (g.2143.peg.2487) and (g.2143.peg.2090) and (g.2143.peg.1727) and (g.2143.peg.2487)

7. Acetate Reversible Transport via Proton Symport (ACt2r)
   acetate [extracellular space] + H+ [extracellular space] ⇌ acetate [cytosol] + H+ [cytosol]

8. Adenosine Transport Cnt3 (ADNCNT3tc)
   Adenosine [extracellular space] + H+ [extracellular space] ⇌ Adenosine [cytosol] + H+ [cytosol]
   Genes: g.2143.peg.1023

9. Adenosylcobalamin transport via ABC system (ADOCBLabc)
   Adenosylcobalamin [extracellular space] + ATP [cytosol] + H2O [cytosol] → Adenosylcobalamin [cytosol] + ADP [cytosol] + H+ [cytosol] + phosphate [cytosol]
   Genes: (g.2143.peg.1434 or g.2143.peg.2923) and (g.2143.peg.1187 or g.2143.peg.2531) and (g.2143.peg.2646)

10. L-alanyl-L-aspartate transport via ABC system (ALAASPabc)
   L-alanyl-L-aspartate [extracellular space] + ATP [cytosol] + H2O [cytosol] → ADP [cytosol] + L-alanyl-L-aspartate [cytosol] + H+ [cytosol] + phosphate [cytosol]
   Genes: ((g.2143.peg.787 or g.2143.peg.689)) or ((g.2143.peg.637)) or ((g.2143.peg.390 or g.2143.peg.270)) or ((g.2143.peg.764)) or ((g.2143.peg.394 or g.2143.peg.71 or g.2143.peg.2251))

11. L-alanyl-L-glutamine transport via ABC system (ALAGLNabc)
   L-alanyl-L-glutamine [extracellular space] + ATP [cytosol] + H2O [cytosol] → ADP [cytosol] + L-alanyl-L-glutamine [cytosol] + H+ [cytosol] + phosphate [cytosol]
   Genes: ((g.2143.peg.787 or g.2143.peg.689)) or ((g.2143.peg.637)) or ((g.2143.peg.390 or g.2143.peg.270)) or ((g.2143.peg.764)) or ((g.2143.peg.2251 or g.2143.peg.71 or g.2143.peg.394))

12. L-alanyl-L-glutamate transport via ABC system (ALAGLUabc)
   L-alanyl-L-glutamate [extracellular space] + ATP [cytosol] + H2O [cytosol] → ADP [cytosol] + L-alanyl-L-glutamate [cytosol] + H+ [cytosol] + phosphate [cytosol]
   Genes: ((g.2143.peg.689 or g.2143.peg.787)) or ((g.2143.peg.637)) or ((g.2143.peg.270 or g.2143.peg.390)) or ((g.2143.peg.764)) or ((g.2143.peg.394 or g.2143.peg.2251 or g.2143.peg.71))

13. L-alanylglycine transport via ABC system (ALAGLYabc)
   L-alanylglycine [extracellular space] + ATP [cytosol] + H2O [cytosol] → ADP [cytosol] + L-alanylglycine [cytosol] + H+ [cytosol] + phosphate [cytosol]
   Genes: ((g.2143.peg.787 or g.2143.peg.689)) or ((g.2143.peg.637)) or ((g.2143.peg.270 or g.2143.peg.390)) or ((g.2143.peg.764)) or ((g.2143.peg.2251 or g.2143.peg.71 or g.2143.peg.394))

14. L-alanyl-L-histidine transport via ABC system (ALAHISabc)
   L-alanyl-L-histidine [extracellular space] + ATP [cytosol] + H2O [cytosol] → ADP [cytosol] + L-alanyl-L-histidine [cytosol] + H+ [cytosol] + phosphate [cytosol]
   Genes: ((g.2143.peg.787 or g.2143.peg.689)) or ((g.2143.peg.637)) or ((g.2143.peg.270 or g.2143.peg.390)) or ((g.2143.peg.764)) or ((g.2143.peg.394 or g.2143.peg.2251 or g.2143.peg.71))

15. L-alanyl-L-leucine transport via ABC system (ALALEUabc)
   L-alanyl-L-leucine [extracellular space] + ATP [cytosol] + H2O [cytosol] → ADP [cytosol] + L-alanyl-L-leucine [cytosol] + H+ [cytosol] + phosphate [cytosol]
   Genes: ((g.2143.peg.689 or g.2143.peg.787)) or ((g.2143.peg.637)) or ((g.2143.peg.270 or g.2143.peg.390)) or ((g.2143.peg.764)) or ((g.2143.peg.71 or g.2143.peg.2251 or g.2143.peg.394))

16. L-alanyl-L-threonine transport via ABC system (ALATHRabc)
   L-alanyl-L-threonine [extracellular space] + ATP [cytosol] + H2O [cytosol] → ADP [cytosol] + L-alanyl-L-threonine [cytosol] + H+ [cytosol] + phosphate [cytosol]
   Genes: ((g.2143.peg.787 or g.2143.peg.689)) or ((g.2143.peg.637)) or ((g.2143.peg.390 or g.2143.peg.270)) or ((g.2143.peg.764)) or ((g.2143.peg.2251 or g.2143.peg.71 or g.2143.peg.394))

17. L-Alanine Reversible Transport via Proton Symport (ALAt2r)
   L-alanine [extracellular space] + H+ [extracellular space] ⇌ L-alanine [cytosol] + H+ [cytosol]
   Genes: g.2143.peg.1845

18. AMP transport in via proton symport, irreversible (AMPt2)
   AMP [extracellular space] + H+ [extracellular space] → AMP [cytosol] + H+ [cytosol]

19. arbutin transport via PEP:Pyr PTS (ARBTpts)
   Arbutin [extracellular space] + Phosphoenolpyruvate [cytosol] → Arbutin 6-phosphate [cytosol] + pyruvate [cytosol]
   Genes: (g.2143.peg.3124 or g.2143.peg.1599) and (g.2143.peg.3124 or g.2143.peg.1599) and (g.2143.peg.2090) and (g.2143.peg.3124 or g.2143.peg.1599) and (g.2143.peg.1727)

20. L-arabinose transport via ABC system (ARBabc), EC 3.6.3.17
   L-arabinose [extracellular space] + ATP [cytosol] + H2O [cytosol] → ADP [cytosol] + L-arabinose [cytosol] + H+ [cytosol] + phosphate [cytosol]
   Genes: ((g.2143.peg.3689 or g.2143.peg.2582 or g.2143.peg.1677) and (g.2143.peg.2706 or g.2143.peg.1284) and (g.2143.peg.2758)) or ((g.2143.peg.2825)) or ((g.2143.peg.2600))

21. L-asparagine reversible transport via proton symport (ASNt2r)
   L-asparagine [extracellular space] + H+ [extracellular space] ⇌ L-asparagine [cytosol] + H+ [cytosol]

22. L-aspartate reversible transport via proton symport (ASPt2r)
   L-aspartate(1-) [extracellular space] + H+ [extracellular space] ⇌ L-aspartate(1-) [cytosol] + H+ [cytosol]

23. Biotin transport via ABC system (BTNabc)
   ATP [cytosol] + Biotin [extracellular space] + H2O [cytosol] → ADP [cytosol] + Biotin [cytosol] + H+ [cytosol] + phosphate [cytosol]
   Genes: g.2143.peg.3146 or g.2143.peg.2868

24. butanesulfonate transport via ABC system (BUTSO3abc)
   ATP [cytosol] + butanesulfonate [extracellular space] + H2O [cytosol] → ADP [cytosol] + butanesulfonate [cytosol] + H+ [cytosol] + phosphate [cytosol]
   Genes: (g.2143.peg.323) and (g.2143.peg.96)

25. Butyrate Transport via Proton Symport, Reversible (BUTt2r)
   butyrate [extracellular space] + H+ [extracellular space] ⇌ butyrate [cytosol] + H+ [cytosol]
   Genes: g.2143.peg.1877

26. Lysine/Cadaverine antiporter (CADVt)
   1,5-Diaminopentane [cytosol] + H+ [extracellular space] + L-lysinium(1+) [extracellular space] ⇌ 1,5-Diaminopentane [extracellular space] + H+ [cytosol] + L-lysinium(1+) [cytosol]
   Genes: g.2143.peg.875 or g.2143.peg.972

27. Calcium transport via proton antiport, irreversible (CAt4i)
   calcium(2+) [extracellular space] + H+ [cytosol] → calcium(2+) [cytosol] + H+ [extracellular space]
   Genes: unknown gene

28. Cob(1)alamin transport via ABC system (CBL1abc), EC 3.6.3.33
   ATP [cytosol] + Cob(I)alamin [extracellular space] + H2O [cytosol] → ADP [cytosol] + Cob(I)alamin [cytosol] + H+ [cytosol] + phosphate [cytosol]
   Genes: (g.2143.peg.2646) and (g.2143.peg.1187 or g.2143.peg.2531) and (g.2143.peg.2923 or g.2143.peg.1434)

29. Cob(II)alamin transport via ABC system (CBL2abc)
   ATP [cytosol] + Cob(II)alamin [extracellular space] + H2O [cytosol] → ADP [cytosol] + Cob(II)alamin [cytosol] + H+ [cytosol] + phosphate [cytosol]
   Genes: (g.2143.peg.2646) and (g.2143.peg.1434 or g.2143.peg.2923) and (g.2143.peg.2531 or g.2143.peg.1187)

30. cadmium transport out via ABC system (CD2abc1), EC 3.6.3.3, 3.6.3.46
   ATP [cytosol] + Cadmium [cytosol] + H2O [cytosol] → ADP [cytosol] + Cadmium [extracellular space] + H+ [cytosol] + phosphate [cytosol]
   Genes: g.2143.peg.2398

31. cellobiose transport via PEPPyr PTS (CELBpts)
   cellobiose [extracellular space] + Phosphoenolpyruvate [cytosol] → 6-Phospho-beta-D-glucosyl-(1,4)-D-glucose [cytosol] + pyruvate [cytosol]
   Genes: ((g.2143.peg.1146) and (g.2143.peg.1317)) or ((g.2143.peg.1203))

32. L-cysteinylglycine transport via ABC system (CGLYabc)
   ATP [cytosol] + L-cysteinylglycine [extracellular space] + H2O [cytosol] → ADP [cytosol] + L-cysteinylglycine [cytosol] + H+ [cytosol] + phosphate [cytosol]
   Genes: ((g.2143.peg.787 or g.2143.peg.689)) or ((g.2143.peg.637)) or ((g.2143.peg.390 or g.2143.peg.270)) or ((g.2143.peg.764)) or ((g.2143.peg.71 or g.2143.peg.2251 or g.2143.peg.394))

33. choline transport via proton symport, reversible (CHLt2r)
   Choline [extracellular space] + H+ [extracellular space] ⇌ Choline [cytosol] + H+ [cytosol]

34. CO2 Transporter via Diffusion (CO2t)
   CO2 [extracellular space] ⇌ CO2 [cytosol]
   Genes: unknown gene

35. chromate transport out via proton antiport (CRO4t3)
   chromate [cytosol] + H+ [extracellular space] ⇌ chromate [extracellular space] + H+ [cytosol]
   Genes: g.2143.peg.2021 or g.2143.peg.2484

36. L-cysteine reversible transport via proton symport (CYSt2r)
   L-cysteine [extracellular space] + H+ [extracellular space] ⇌ L-cysteine [cytosol] + H+ [cytosol]

37. Cytidine Transport in via Proton Symport, Reversible (CYTDt2r)
   Cytidine [extracellular space] + H+ [extracellular space] ⇌ Cytidine [cytosol] + H+ [cytosol]
   Genes: g.2143.peg.1023

38. deoxyadenosine transport in via proton symport reversible (DADNt2r)
   2-deoxyadenosine [extracellular space] + H+ [extracellular space] ⇌ 2-deoxyadenosine [cytosol] + H+ [cytosol]
   Genes: g.2143.peg.1023

39. D-Alanine Transport via Proton Symport (DALAt2r)
   D-alanine [extracellular space] + H+ [extracellular space] ⇌ D-alanine [cytosol] + H+ [cytosol]
   Genes: g.2143.peg.1845

40. M-diaminopimelic acid ABC transport (DAPabc)
   meso-2,6-Diaminoheptanedioate [extracellular space] + ATP [cytosol] + H2O [cytosol] → meso-2,6-Diaminoheptanedioate [cytosol] + ADP [cytosol] + H+ [cytosol] + phosphate [cytosol]
   Genes: unknown gene

41. deoxycytidine transport in via proton symport reversible (DCYTt2r)
   Deoxycytidine [extracellular space] + H+ [extracellular space] ⇌ Deoxycytidine [cytosol] + H+ [cytosol]
   Genes: g.2143.peg.1023

42. deoxyguanosine transport in via proton symport (DGSNt2)
   Deoxyguanosine [extracellular space] + H+ [extracellular space] → Deoxyguanosine [cytosol] + H+ [cytosol]
   Genes: g.2143.peg.1023

43. deoxyinosine transport in via proton symport (DINSt2)
   Deoxyinosine [extracellular space] + H+ [extracellular space] → Deoxyinosine [cytosol] + H+ [cytosol]
   Genes: g.2143.peg.1023

44. Deoxyribose transport via ABC system (DRIBabc)
   ATP [cytosol] + 2-deoxy-D-ribose [extracellular space] + H2O [cytosol] → ADP [cytosol] + 2-deoxy-D-ribose [cytosol] + H+ [cytosol] + phosphate [cytosol]
   Genes: (g.2143.peg.1270) and (g.2143.peg.1352) and (g.2143.peg.1907) and (g.2143.peg.1452)

45. deoxyuridine transport in via proton symport (DURIt2)
   Deoxyuridine [extracellular space] + H+ [extracellular space] → Deoxyuridine [cytosol] + H+ [cytosol]
   Genes: g.2143.peg.1023

46. Ethanolamine transport in via proton symport (ETHAt2)
   etha [extracellular space] + H+ [extracellular space] → Ethanolamine [cytosol] + H+ [cytosol]
   Genes: g.2143.peg.2190

47. ethanesulfonate transport via ABC system (ETHSO3abc)
   ATP [cytosol] + ethanesulfonate [extracellular space] + H2O [cytosol] → ADP [cytosol] + ethanesulfonate [cytosol] + H+ [cytosol] + phosphate [cytosol]
   Genes: (g.2143.peg.323) and (g.2143.peg.96)

48. Ethanol Reversible Transport (ETOHt)
   ethanol [extracellular space] ⇌ ethanol [cytosol]

49. Fucose 1-phosphate transport via phosphate antiport (F1PPt)
   L-Fucose 1-phosphate [extracellular space] + 2 phosphate [cytosol] ⇌ L-Fucose 1-phosphate [cytosol] + 2 phosphate [extracellular space]
   Genes: g.2143.peg.1671

50. iron (II) transport via ABC system (FE2abc)
   ATP [cytosol] + Fe2+ [extracellular space] + H2O [cytosol] → ADP [cytosol] + Fe2+ [cytosol] + H+ [cytosol] + phosphate [cytosol]
   Genes: g.2143.peg.434 or g.2143.peg.3108 or g.2143.peg.162

51. iron (III) transport via ABC system (FE3abc), EC 3.6.3.30
   ATP [cytosol] + Fe3+ [extracellular space] + H2O [cytosol] → ADP [cytosol] + Fe3+ [cytosol] + H+ [cytosol] + phosphate [cytosol]
   Genes: unknown gene

52. Ferrichrome transport via ABC module (FECRMabc)
   ATP [cytosol] + Ferrichrome [extracellular space] + H2O [cytosol] → ADP [cytosol] + Ferrichrome [cytosol] + H+ [cytosol] + phosphate [cytosol]
   Genes: (g.2143.peg.2389) and (g.2143.peg.2760 or g.2143.peg.2917) and (g.2143.peg.2748)

53. Folate transport via proton simport (FOLt)
   Folate [extracellular space] + H+ [extracellular space] ⇌ Folate [cytosol] + H+ [cytosol]
   Genes: unknown gene

54. formate transport in via proton symport (FORt2r)
   Formate [extracellular space] + H+ [extracellular space] ⇌ Formate [cytosol] + H+ [cytosol]

55. D-fructose transport via PEP:Pyr PTS (FRUpts)
   D-Fructose [extracellular space] + Phosphoenolpyruvate [cytosol] → D-Fructose 1-phosphate [cytosol] + pyruvate [cytosol]
   Genes: (g.2143.peg.2090) and (g.2143.peg.110) and (g.2143.peg.110) and (g.2143.peg.110) and (g.2143.peg.1727)

56. Glucose-6-phosphate transport via phosphate antiport (G6Pt6_2)
   D-Glucose 6-phosphate [extracellular space] + 2 phosphate [cytosol] ⇌ D-Glucose 6-phosphate [cytosol] + 2 phosphate [extracellular space]
   Genes: g.2143.peg.1671

57. Galactitol transport via PEP:Pyr PTS (GALTpts)
   galactitol [extracellular space] + Phosphoenolpyruvate [cytosol] → Galactitol 1-phosphate [cytosol] + pyruvate [cytosol]
   Genes: (g.2143.peg.2090) and (g.2143.peg.1727)

58. D-galactose transport via ABC system (GALabc), EC 3.6.3.17
   ATP [cytosol] + D-Galactose [extracellular space] + H2O [cytosol] → ADP [cytosol] + D-Galactose [cytosol] + H+ [cytosol] + phosphate [cytosol]
   Genes: g.2143.peg.810

59. D-Galactose Transport via Proton Symport (GALt2_2)
   D-Galactose [extracellular space] + 2 H+ [extracellular space] ⇌ D-Galactose [cytosol] + 2 H+ [cytosol]
   Genes: g.2143.peg.2077

60. D-glucosamine transport via PEP:Pyr PTS (GAMpts)
   D-Glucosamine [extracellular space] + Phosphoenolpyruvate [cytosol] → D-Glucosamine 6-phosphate [cytosol] + pyruvate [cytosol]
   Genes: (g.2143.peg.1727) and (g.2143.peg.2090)

61. Glycoaldehydye reversible transport (GCALDt)
   glycolaldehyde [extracellular space] ⇌ glycolaldehyde [cytosol]

62. D-glucose transport via ABC system (GLCabc), EC 3.6.3.17
   ATP [cytosol] + D-glucose [extracellular space] + H2O [cytosol] → ADP [cytosol] + D-glucose [cytosol] + H+ [cytosol] + phosphate [cytosol]
   Genes: ((g.2143.peg.2758) and (g.2143.peg.2706 or g.2143.peg.1284) and (g.2143.peg.2582 or g.2143.peg.1677 or g.2143.peg.3689)) or ((g.2143.peg.2825))

63. D-glucose transport via PEP:Pyr PTS (GLCpts)
   D-glucose [extracellular space] + Phosphoenolpyruvate [cytosol] → D-Glucose 6-phosphate [cytosol] + pyruvate [cytosol]
   Genes: ((g.2143.peg.3262 or g.2143.peg.3570) and (g.2143.peg.3262) and (g.2143.peg.3262)) or ((g.2143.peg.3262) and (g.2143.peg.1727) and (g.2143.peg.3570 or g.2143.peg.3262) and (g.2143.peg.2090) and (g.2143.peg.3262)) or ((g.2143.peg.2193) and (g.2143.peg.2193))

64. D-glucose transport in via proton symport (GLCt2)
   D-glucose [extracellular space] + H+ [extracellular space] → D-glucose [cytosol] + H+ [cytosol]
   Genes: g.2143.peg.2077

65. L-glutamine reversible transport via proton symport (GLNt2r)
   L-glutamine [extracellular space] + H+ [extracellular space] ⇌ L-glutamine [cytosol] + H+ [cytosol]

66. L-glutamate transport via proton symport, reversible (GLUt2r)
   L-glutamate(1-) [extracellular space] + H+ [extracellular space] ⇌ L-glutamate(1-) [cytosol] + H+ [cytosol]
   Genes: g.2143.peg.356 or g.2143.peg.1540

67. Glycyl-L-asparagine transport via ABC system (GLYASNabc)
   ATP [cytosol] + Glycyl-L-asparagine [extracellular space] + H2O [cytosol] → ADP [cytosol] + Glycyl-L-asparagine [cytosol] + H+ [cytosol] + phosphate [cytosol]
   Genes: ((g.2143.peg.689 or g.2143.peg.787)) or ((g.2143.peg.637)) or ((g.2143.peg.390 or g.2143.peg.270)) or ((g.2143.peg.764)) or ((g.2143.peg.2251 or g.2143.peg.71 or g.2143.peg.394))

68. Glycyl-L-aspartate transport via ABC system (GLYASPabc)
   ATP [cytosol] + Glycyl-L-aspartate [extracellular space] + H2O [cytosol] → ADP [cytosol] + Glycyl-L-aspartate [cytosol] + H+ [cytosol] + phosphate [cytosol]
   Genes: ((g.2143.peg.787 or g.2143.peg.689)) or ((g.2143.peg.637)) or ((g.2143.peg.390 or g.2143.peg.270)) or ((g.2143.peg.764)) or ((g.2143.peg.394 or g.2143.peg.71 or g.2143.peg.2251))

69. Glycine betaine transport via ABC system (GLYBabc)
   ATP [cytosol] + glycine betaine [extracellular space] + H2O [cytosol] → ADP [cytosol] + glycine betaine [cytosol] + H+ [cytosol] + phosphate [cytosol]
   Genes: ((g.2143.peg.1864 or g.2143.peg.1021)) or ((g.2143.peg.3077))

70. sn-Glycerol 3-phosphate transport via ABC system (GLYC3Pabc), EC 3.6.3.20
   ATP [cytosol] + Glycerol 3-phosphate [extracellular space] + H2O [cytosol] → ADP [cytosol] + Glycerol 3-phosphate [cytosol] + H+ [cytosol] + phosphate [cytosol]
   Genes: g.2143.peg.2708

71. glycerol-3-phosphate transport in via proton symport irreversible (GLYC3Pti)
   Glycerol 3-phosphate [extracellular space] + H+ [extracellular space] → Glycerol 3-phosphate [cytosol] + H+ [cytosol]
   Genes: g.2143.peg.2850

72. Gly-Cys ABC transporter (GLYCYSabc)
   ATP [cytosol] + Gly-Cys [extracellular space] + H2O [cytosol] → ADP [cytosol] + Gly-Cys [cytosol] + H+ [cytosol] + phosphate [cytosol]
   Genes: ((g.2143.peg.689 or g.2143.peg.787)) or ((g.2143.peg.637)) or ((g.2143.peg.270 or g.2143.peg.390)) or ((g.2143.peg.764)) or ((g.2143.peg.394 or g.2143.peg.71 or g.2143.peg.2251))

73. Glycerol Transport via Channel (GLYCt)
   Glycerol [cytosol] ⇌ Glycerol [extracellular space]
   Genes: g.2143.peg.2308 or g.2143.peg.611

74. Glycyl-L-glutamine transport via ABC system (GLYGLNabc)
   ATP [cytosol] + Glycyl-L-glutamine [extracellular space] + H2O [cytosol] → ADP [cytosol] + Glycyl-L-glutamine [cytosol] + H+ [cytosol] + phosphate [cytosol]
   Genes: ((g.2143.peg.689 or g.2143.peg.787)) or ((g.2143.peg.637)) or ((g.2143.peg.270 or g.2143.peg.390)) or ((g.2143.peg.764)) or ((g.2143.peg.394 or g.2143.peg.2251 or g.2143.peg.71))

75. Glycyl-L-glutamate transport via ABC system (GLYGLUabc)
   ATP [cytosol] + Glycyl-L-glutamate [extracellular space] + H2O [cytosol] → ADP [cytosol] + Glycyl-L-glutamate [cytosol] + H+ [cytosol] + phosphate [cytosol]
   Genes: ((g.2143.peg.787 or g.2143.peg.689)) or ((g.2143.peg.637)) or ((g.2143.peg.270 or g.2143.peg.390)) or ((g.2143.peg.764)) or ((g.2143.peg.71 or g.2143.peg.2251 or g.2143.peg.394))

76. Transport of Glycylleucine by the Apical Pept1 Amino Acid Transporters (GLYLEUPEPT1tc)
   Glycylleucine [extracellular space] + H+ [extracellular space] → Glycylleucine [cytosol] + H+ [cytosol]
   Genes: ((g.2143.peg.787 or g.2143.peg.689)) or ((g.2143.peg.637)) or ((g.2143.peg.390 or g.2143.peg.270)) or ((g.2143.peg.764)) or ((g.2143.peg.2251 or g.2143.peg.71 or g.2143.peg.394))

77. Glycyl-L-methionine transport via ABC system (GLYMETabc)
   ATP [cytosol] + Glycyl-L-methionine [extracellular space] + H2O [cytosol] → ADP [cytosol] + Glycyl-L-methionine [cytosol] + H+ [cytosol] + phosphate [cytosol]
   Genes: ((g.2143.peg.689 or g.2143.peg.787)) or ((g.2143.peg.637)) or ((g.2143.peg.390 or g.2143.peg.270)) or ((g.2143.peg.764)) or ((g.2143.peg.2251 or g.2143.peg.71 or g.2143.peg.394))

78. Glycyl-L-phenylalanine transport via ABC system (GLYPHEabc)
   ATP [cytosol] + Glycylphenylalanine [extracellular space] + H2O [cytosol] → ADP [cytosol] + Glycylphenylalanine [cytosol] + H+ [cytosol] + phosphate [cytosol]
   Genes: ((g.2143.peg.689 or g.2143.peg.787)) or ((g.2143.peg.637)) or ((g.2143.peg.390 or g.2143.peg.270)) or ((g.2143.peg.764)) or ((g.2143.peg.71 or g.2143.peg.2251 or g.2143.peg.394))